Citric acid cycle in Streptococcus mutans TCI 70
Subsystem of AGORA2 Streptococcus mutans TCI 70, a genome-scale metabolic model of Streptococcus mutans TCI 70, version 2.01. It holds 11 reactions and 12 genes.

1. ATP-Citrate Lyase (ACITL), EC 2.3.3.8, 4.1.3.6
   ATP + Citrate + CoA -> Acetyl-CoA + ADP + Oxaloacetate + phosphate  (cytosol)
   Genes: WP_019322713.1

2. Oxaloacetate synthase, reversible (OAASr), EC 2.3.3.1, 2.3.3.3, 4.1.3.7
   Citrate + CoA + H+ <-> Acetyl-CoA + H2O + Oxaloacetate  (cytosol)
   Genes: K59_RS0102940 or (K59_RS0106045 or I6L88_RS02730 [WP_002264341.1])

3. ITP oxaloacetate carboxy lyase adding ITP phosphoenolpyruvate forming, irreversible (OAACLi)
   ITP(3-) + Oxaloacetate -> CO2 + IDP(3-) + Phosphoenolpyruvate  (cytosol)
   Genes: K59_RS0104715 or WP_002264265.1

4. phosphoenolpyruvate carboxykinase (PPCK), EC 4.1.1.49
   ATP + Oxaloacetate -> ADP + CO2 + Phosphoenolpyruvate  (cytosol)
   Genes: K59_RS0106065

5. aconitase (half-reaction A, Citrate hydro-lyase) (ACONTa), EC 4.2.1.3
   Citrate <-> cis-Aconitate + H2O  (cytosol)
   Genes: unknown gene and (K59_RS0102935 or WP_019322514.1)

6. aconitase (half-reaction B, Isocitrate hydro-lyase) (ACONTb), EC 4.2.1.3
   cis-Aconitate + H2O <-> Isocitrate  (cytosol)
   Genes: unknown gene and (WP_019322514.1 or K59_RS0102935)

7. isocitrate dehydrogenase NAD (ICDHx), EC 1.1.1.41
   Isocitrate + NAD+ <-> 2-Oxoglutarate + CO2 + NADH  (cytosol)

8. isocitrate dehydrogenase (NADP) (ICDHyr), EC 1.1.1.42
   Isocitrate + NADP+ <-> 2-Oxoglutarate + CO2 + NADPH  (cytosol)

9. Citrate Lyase (CITL), EC 4.1.3.6
   Citrate -> Acetate + Oxaloacetate  (cytosol)
   Genes: K59_RS0104495 or K59_RS0104500 or K59_RS0104490

10. fumarate reductase (FRD3), EC 1.3.99.1
   2-Demethylmenaquinol 8 + Fumarate -> 2-Demethylmenaquinone 8 + Succinate  (cytosol)

11. fumarate reductase (FRD7), EC 1.3.99.1
   Fumarate + Ubiquinol-8 -> Ubiquinone-8 + Succinate  (cytosol)

Genes: WP_019322713.1, K59_RS0102935, WP_019322514.1, K59_RS0104495, K59_RS0104500, K59_RS0104490, K59_RS0104715, WP_002264265.1, K59_RS0102940, K59_RS0106045, I6L88_RS02730, K59_RS0106065